Glycerophospholipid metabolism in Phocaeicola coprocola DSM 17136
Subsystem of 470145.6 (emmamglass/ProbioticsAndWomensHealth), a genome-scale metabolic model of Phocaeicola coprocola DSM 17136. It holds 20 reactions and 17 genes.
The model file names no subsystems; reactions are grouped by the subsystem or pathway that their identifiers have in BiGG, VMH, KEGG or MetaCyc, so a group may be only a fragment of its pathway.
Identifiers like bvu:BVU_1884 are KEGG genes, often of other species, which seem to stand in for this genome's matching genes.

- ps_BS + H+ <=> CO2 + Phosphatidylethanolamine in the cytosol. Phsophatidyl-L-serine carboxy-lyase (EC 4.1.1.65), encoded by bvu:BVU_1884 or lbl:LBL_1850.
- Phosphatidylethanolamine + S-Adenosyl-L-methionine <=> Phosphatidyl-N-methylethanolamine + S-Adenosyl-homocysteine + H+ in the cytosol. S-Adenosyl-L-methionine:phosphatidylethanolamine N-methyltransferase (EC 2.1.1.17), encoded by amih:CO731_00866.
- Phosphatidyl-N-dimethylethanolamine + S-Adenosyl-L-methionine <=> Lecithin + S-Adenosyl-homocysteine + H+ in the cytosol. S-Adenosyl-L-Methionine:Phosphatidyl-N-Dimethylethanolamine N-Methyltransferase (EC 2.1.1.71), encoded by amih:CO731_00866.
- S-Adenosyl-L-methionine + Phosphatidyl-N-methylethanolamine <=> S-Adenosyl-homocysteine + H+ + Phosphatidyl-N-dimethylethanolamine in the cytosol. Phosphatidyl-N-Methylethanolamine N-Methyltransferase (EC 2.1.1.71), encoded by amih:CO731_00866.
- DGHS + 3 S-Adenosyl-L-methionine <=> DGTS + 3 S-Adenosyl-homocysteine + 3 H+ in the cytosol. S-adenosylmethionine:diacylglycerylhomoserine N-methyltransferase (diacylglyceryl-N,N,N-trimethylhomoserine-forming), encoded by labp:FJ695_25900.
- H2O + Lecithin <=> H+ + Choline + 1,2-diacyl-sn-glycerol 3-phosphate in the cytosol. Phosphatidylcholine phosphatidohydrolase (EC 3.1.4.4), encoded by fsi:Flexsi_0525.
- H2O + Phosphatidylethanolamine <=> H+ + Aminoethanol + 1,2-diacyl-sn-glycerol 3-phosphate in the cytosol. Phosphatidylethanolamine phosphatidohydrolase (EC 3.1.4.4), encoded by fsi:Flexsi_0525.
- CTP + 1,2-diacyl-sn-glycerol 3-phosphate <=> PPi + CDP-diacylglycerol in the cytosol. CTP:phosphatidate cytidyltransferase (EC 2.7.7.41), encoded by bsa:Bacsa_1489.
- CDP-diacylglycerol + Glycerol-3-phosphate <=> CMP + H+ + Phosphatidylglycerophosphate in the cytosol. CDPdiacylglycerol:sn-glycerol-3-phosphate 3-phosphatidyltransferase (EC 2.7.8.5), encoded by ast:Asulf_00869 or bcac:CGC64_15870.
- Phosphatidylglycerophosphate + H2O <=> Phosphate + Phosphatidylglycerol in the cytosol. Phosphatidylglycerophosphate phosphohydrolase (EC 3.1.3.27), encoded by bis:DXK01_019935.
- 2 Phosphatidylglycerol <=> Cardiolipin + Glycerol in the cytosol. cardiolipin synthase (EC 2.7.8.-), encoded by xph:XppCFBP6546_13635 or bsa:Bacsa_1668 or bsa:Bacsa_2651.
- L-1-Lysophosphatidylethanolamine + H2O <=> Carboxylic acid + H+ + Glycerophosphoethanolamine in the cytosol. L-2-Lysophosphatidylethanolamine aldehydohydrolase (EC 3.1.1.5), encoded by aym:YM304_37040 or dal:Dalk_2094.
- L-2-Lysophosphatidylethanolamine + H2O <=> Carboxylic acid + H+ + Glycerophosphoethanolamine in the cytosol. 1-Acyl-sn-glycero-3-phosphoethanolamine aldehydohydrolase (EC 3.1.1.5), encoded by aym:YM304_37040 or dal:Dalk_2094.
- 2-Lysolecithin + H2O <=> Carboxylic acid + H+ + Glycerophosphocholine in the cytosol. 2-Lysophosphatidylcholine Acylhydrolase (EC 3.1.1.5), encoded by aym:YM304_37040 or dal:Dalk_2094.
- Glycerophosphocholine + H2O => Choline + H+ + Glycerol-3-phosphate in the cytosol. Sn-Glycero-3-Phosphocholine Glycerophosphohydrolase (EC 3.1.4.2, 3.1.4.46), encoded by euz:DVS28_a5011 or bsa:Bacsa_1400.
- NAD + Glycerol-3-phosphate <=> NADH + H+ + Glycerone-phosphate in the cytosol. 1.1.1.8-RXN (EC 1.1.1.94), encoded by bsa:Bacsa_0191.
- NADP + Glycerol-3-phosphate <=> NADPH + H+ + Glycerone-phosphate in the cytosol. Glycerol-3-Phosphate Dehydrogenase (Nad(P)+)-(Nadp) (EC 1.1.1.94), encoded by bsa:Bacsa_0191.
- CTP + Glycerol-3-phosphate <=> PPi + CDPglycerol in the cytosol. CTP:sn-glycerol-3-phosphate cytidylyltransferase (EC 2.7.7.39), no gene assigned.
- 3-Lysolecithin + H2O <=> Fatty acid + H+ + Glycerophosphocholine in the cytosol. 2-Acyl-sn-glycero-3-phosphocholine acylhydrolase (EC 3.1.1.5), encoded by aym:YM304_37040 or dal:Dalk_2094.
- Glycerophosphoethanolamine + H2O => Glycerol-3-phosphate + Aminoethanol + H+ in the cytosol. Glycerophosphodiester phosphodiesterase (Glycerophosphoethanolamine) (EC 3.1.4.2, 3.1.4.46), encoded by euz:DVS28_a5011 or bsa:Bacsa_1400.